One subsystem of AGORA2 Hafnia alvei FB1, a genome-scale metabolic model of Hafnia alvei FB1, version 2.01: 4 reactions and 4 genes.
Reactions are grouped by the subsystem they have in other AGORA2 strains.

- Adenine + 5-Phospho-alpha-D-ribose 1-diphosphate → AMP + Diphosphate in the cytoplasm. Adenine Phosphoribosyltransferase (EC 2.4.2.7, 2.4.2.8), encoded by AT03_RS16435.
- Guanine + 5-Phospho-alpha-D-ribose 1-diphosphate → GMP + Diphosphate in the cytoplasm. Guanine Phosphoribosyltransferase (EC 2.4.2.22, 2.4.2.7, 2.4.2.8), encoded by AT03_RS17840 or AT03_RS17180.
- Hypoxanthine + 5-Phospho-alpha-D-ribose 1-diphosphate → IMP + Diphosphate in the cytoplasm. Hypoxanthine Phosphoribosyltransferase (Hypoxanthine) (EC 2.4.2.8), encoded by AT03_RS17840.
- 5-Phospho-alpha-D-ribose 1-diphosphate + uracil → Diphosphate + UMP in the cytoplasm. uracil phosphoribosyltransferase (EC 2.4.2.9), encoded by AT03_RS15960 and unknown gene.

Subsystem: Nucleotide salvage pathway